Tyrosine metabolism in Clostridium saccharoperbutylacetonicum N1-4(HMT)
Subsystem of Path2Models BMID000000142077, a genome-scale metabolic model of Clostridium saccharoperbutylacetonicum N1-4(HMT). It holds 11 reactions and 8 genes.
The model assigns no subsystems; reactions are grouped by the KEGG pathway of their KEGG reaction, so a group may be only a fragment of its pathway. Arrows are two-way because the pipeline did not curate directions.

1. L-Normetanephrine:oxygen oxidoreductase (deaminating) (copper-containing), EC 1.4.3.4
   H2O + dioxygen + L-Normetanephrine ⇌ NH4(+) + 3-methoxy-4-hydroxyphenylglycolaldehyde + hydrogen peroxide  (intracellular)
   Genes: Cspa_c19710 or Cspa_c43710

2. L-Metanephrine:oxygen oxidoreductase (deaminating) (flavin-containing), EC 1.4.3.4
   H(+) + H2O + dioxygen + Metanephrine ⇌ H(+) + 3-methoxy-4-hydroxyphenylglycolaldehyde + hydrogen peroxide + methylammonium  (intracellular)
   Genes: Cspa_c19710 or Cspa_c43710

3. 4-[(1R)-1-Hydroxy-2-(methylamino)ethyl]-1,2-benzenediol:oxygen oxidoreductase(deaminating)(flavin-containing), EC 1.4.3.4
   H2O + R-adrenaline + dioxygen ⇌ 3,4-dihydroxymandelaldehyde + hydrogen peroxide + methylammonium  (intracellular)
   Genes: Cspa_c19710 or Cspa_c43710

4. 4-[(1R)-2-Amino-1-hydroxyethyl]-1,2-benzenediol:oxygen oxidoreductase(deaminating)(flavin-containing), EC 1.4.3.4
   H(+) + H2O + dioxygen + noradrenaline ⇌ H(+) + NH4(+) + 3,4-dihydroxymandelaldehyde + hydrogen peroxide  (intracellular)
   Genes: Cspa_c19710 or Cspa_c43710

5. 3,4-dihydroxyphenylethyleneglycol:NAD+ oxidoreductase, EC 1.1.1.1
   3,4-dihydroxyphenylethyleneglycol + NAD(+) ⇌ H(+) + NADH(2-) + 3,4-dihydroxymandelaldehyde  (intracellular)
   Genes: Cspa_c37180

6. 4-(2-Aminoethyl)-1,2-benzenediol:oxygen oxidoreductase(deaminating)(flavin-containing), EC 1.4.3.21, 1.4.3.4, 1.4.3.6, 1.4.9.2
   H2O + dopamine + dioxygen ⇌ 3,4-dihydroxyphenylacetaldehyde + NH4(+) + hydrogen peroxide  (intracellular)
   Genes: Cspa_c19710 or Cspa_c43710

7. 3-Methoxytyramine:oxygen oxidoreductase (deaminating) (copper-containing), EC 1.4.3.4
   H2O + 3-methoxytyramine + dioxygen ⇌ NH4(+) + hydrogen peroxide + (4-hydroxy-3-methoxyphenyl)acetaldehyde  (intracellular)
   Genes: Cspa_c19710 or Cspa_c43710

8. Tyramine:oxygen oxidoreductase(deaminating)(flavin-containing), EC 1.4.3.21, 1.4.3.22, 1.4.3.4, 1.4.3.6, 1.4.9.2
   H2O + dioxygen + tyramine ⇌ NH4(+) + hydrogen peroxide + (4-hydroxyphenyl)acetaldehyde  (intracellular)
   Genes: Cspa_c19710 or Cspa_c43710

9. L-Tyrosine:oxygen oxidoreductase (deaminating), EC 1.4.3.2
   H(+) + H2O + dioxygen + L-tyrosine zwitterion ⇌ H(+) + NH4(+) + 3-(4-hydroxyphenyl)pyruvate + hydrogen peroxide  (intracellular)
   Genes: Cspa_c14220 or Cspa_c15350 or Cspa_c33730 or Cspa_c35220 or Cspa_c45970

10. L-tyrosine:2-oxoglutarate aminotransferase, EC 2.6.1.1, 2.6.1.5, 2.6.1.57, 2.6.1.9
   2-oxoglutarate + L-tyrosine zwitterion ⇌ 3-(4-hydroxyphenyl)pyruvate + L-glutamate  (intracellular)
   Genes: Cspa_c35220 or Cspa_c45970 or Cspa_c14220 or Cspa_c15350 or Cspa_c33730

11. L-tyrosine:pyruvate aminotransferase, EC 2.6.1.58
   pyruvate + L-tyrosine zwitterion ⇌ 3-(4-hydroxyphenyl)pyruvate + L-alanine zwitterion  (intracellular)
   Genes: Cspa_c14220 or Cspa_c15350 or Cspa_c33730 or Cspa_c35220 or Cspa_c45970